Metabolic pathways - Kitasatospora albolonga (part 2 of 9)
KEGG pathway kab01100
Organism: Kitasatospora albolonga (Prokaryotes > Bacteria > Actinomycetota > Kitasatospora)
Derived from the reference map by orthology, which does not show that the pathway is active here.

Methionine biosynthesis, aspartate => homoserine => methionine (module M00017, complete in this genome):
9) L-Homocysteine <=> L-Methionine. 5-Methyltetrahydrofolate + L-Homocysteine <=> Tetrahydrofolate + L-Methionine (R00946, EC 2.1.1.13). Catalysed by 5-methyltetrahydrofolate--homocysteine methyltransferase: B7C62_04950, B7C62_31050. Alternatively: 5-Methyltetrahydropteroyltri-L-glutamate + L-Homocysteine <=> Tetrahydropteroyltri-L-glutamate + L-Methionine (R04405, EC 2.1.1.14). Catalysed by 5-methyltetrahydropteroyltriglutamate--homocysteine methyltransferase: B7C62_31390.

Heme biosynthesis, plants and bacteria, glutamate => heme (module M00121, complete in this genome):
1) L-Glutamate <=> L-Glutamyl-tRNA(Glu). tRNA(Glu) + L-Glutamate + ATP <=> L-Glutamyl-tRNA(Glu) + Diphosphate + AMP (R05578, EC 6.1.1.17). Catalysed by glutamyl-tRNA synthetase: B7C62_27115.
2) L-Glutamyl-tRNA(Glu) <=> (S)-4-Amino-5-oxopentanoate. L-Glutamyl-tRNA(Glu) + NADPH + H+ <=> (S)-4-Amino-5-oxopentanoate + tRNA(Glu) + NADP+ (R04109, EC 1.2.1.70). Catalysed by glutamyl-tRNA reductase: B7C62_14175.
3) (S)-4-Amino-5-oxopentanoate <=> 5-Aminolevulinate. 5-Aminolevulinate <=> (S)-4-Amino-5-oxopentanoate (R02272, EC 5.4.3.8). Catalysed by glutamate-1-semialdehyde 2,1-aminomutase: B7C62_13995.
4) 5-Aminolevulinate <=> Porphobilinogen. 2 5-Aminolevulinate <=> Porphobilinogen + 2 H2O (R00036, EC 4.2.1.24). Catalysed by porphobilinogen synthase: B7C62_12920, B7C62_14160.
5) Porphobilinogen <=> Hydroxymethylbilane. 4 Porphobilinogen + H2O <=> Hydroxymethylbilane + 4 Ammonia (R00084, EC 2.5.1.61). Catalysed by hydroxymethylbilane synthase: B7C62_12910, B7C62_14170.
6) Hydroxymethylbilane <=> Uroporphyrinogen III. Hydroxymethylbilane <=> Uroporphyrinogen III + H2O (R03165, EC 4.2.1.75). Catalysed by uroporphyrinogen-III synthase: B7C62_11555; uroporphyrinogen III methyltransferase / synthase: B7C62_14165.
7) Uroporphyrinogen III <=> Coproporphyrinogen III. Uroporphyrinogen III <=> Coproporphyrinogen III + 4 CO2 (R03197, EC 4.1.1.37). Catalysed by uroporphyrinogen decarboxylase: B7C62_29770.
8) Coproporphyrinogen III <=> Protoporphyrinogen IX. Coproporphyrinogen III + 2 S-Adenosyl-L-methionine <=> Protoporphyrinogen IX + 2 CO2 + 2 L-Methionine + 2 5'-Deoxyadenosine (R06895, EC 1.3.98.3). Catalysed by oxygen-independent coproporphyrinogen III oxidase: B7C62_32755.
9) Protoporphyrinogen IX <=> Protoporphyrin. Protoporphyrinogen IX + 3 Oxygen <=> Protoporphyrin + 3 Hydrogen peroxide (R03222, EC 1.3.3.4). Catalysed by protoporphyrinogen/coproporphyrinogen III oxidase: B7C62_21455, B7C62_29785.
10) Protoporphyrin <=> Heme. Protoporphyrin + Fe2+ <=> Heme + 2 H+ (R00310, EC 4.98.1.1). Catalysed by protoporphyrin/coproporphyrin ferrochelatase: B7C62_28690.

Cobalamin biosynthesis, cobyrinate a,c-diamide => cobalamin (module M00122, complete in this genome):
1) Cob(II)yrinate a,c diamide <=> Adenosyl cobyrinate a,c diamide. 2 ATP + 2 Cob(II)yrinate a,c diamide + [Reduced NADPH---hemoprotein reductase] <=> 2 Triphosphate + 2 Adenosyl cobyrinate a,c diamide + [Oxidized NADPH---hemoprotein reductase] (R12184, EC 2.5.1.17). Catalysed by cob(I)alamin adenosyltransferase: B7C62_25840; cob(I)alamin adenosyltransferase: B7C62_06090.
2) Adenosyl cobyrinate a,c diamide <=> Adenosyl cobyrinate hexaamide. Adenosyl cobyrinate a,c diamide + 4 L-Glutamine + 4 ATP + 4 H2O <=> Adenosyl cobyrinate hexaamide + 4 L-Glutamate + 4 Orthophosphate + 4 ADP (R05225, EC 6.3.5.10). Catalysed by adenosylcobyric acid synthase: B7C62_06080.
3) Adenosyl cobyrinate hexaamide <=> Adenosyl cobinamide. ATP + Adenosyl cobyrinate hexaamide + (R)-1-Aminopropan-2-ol <=> ADP + Orthophosphate + Adenosyl cobinamide (R07302, EC 6.3.1.10). Catalysed by adenosylcobinamide-phosphate synthase: B7C62_06075.
4) Adenosyl cobinamide <=> Adenosyl cobinamide phosphate. Adenosyl cobinamide + ATP <=> Adenosyl cobinamide phosphate + ADP (R05221, EC 2.7.1.156). Catalysed by adenosylcobinamide kinase / adenosylcobinamide-phosphate guanylyltransferase: B7C62_07630. Alternatively: Adenosyl cobinamide + GTP <=> Adenosyl cobinamide phosphate + GDP (R06558, EC 2.7.1.156). Catalysed by adenosylcobinamide kinase / adenosylcobinamide-phosphate guanylyltransferase: B7C62_07630.
Alternative to steps 3-4: Adenosyl cobyrinate hexaamide <=> Adenosyl cobinamide phosphate. Adenosyl cobyrinate hexaamide + D-1-Aminopropan-2-ol O-phosphate + ATP <=> Adenosyl cobinamide phosphate + ADP + Orthophosphate (R06529, EC 6.3.1.10). Catalysed by adenosylcobinamide-phosphate synthase: B7C62_06075.
5) Adenosyl cobinamide phosphate <=> Adenosine-GDP-cobinamide. Adenosyl cobinamide phosphate + GTP <=> Adenosine-GDP-cobinamide + Diphosphate (R05222, EC 2.7.7.62). Catalysed by adenosylcobinamide kinase / adenosylcobinamide-phosphate guanylyltransferase: B7C62_07630.
6) New starting compound: Dimethylbenzimidazole <=> N1-(5-Phospho-alpha-D-ribosyl)-5,6-dimethylbenzimidazole. Nicotinate D-ribonucleotide + Dimethylbenzimidazole <=> Nicotinate + N1-(5-Phospho-alpha-D-ribosyl)-5,6-dimethylbenzimidazole + H+ (R04148, EC 2.4.2.21). Catalysed by nicotinate-nucleotide--dimethylbenzimidazole phosphoribosyltransferase: B7C62_04335, B7C62_07635.
7) N1-(5-Phospho-alpha-D-ribosyl)-5,6-dimethylbenzimidazole <=> alpha-Ribazole. N1-(5-Phospho-alpha-D-ribosyl)-5,6-dimethylbenzimidazole + H2O <=> alpha-Ribazole + Orthophosphate (R04594, EC 3.1.3.73). Catalysed by ribonuclease H / adenosylcobalamin/alpha-ribazole phosphatase: B7C62_08270.
8) Adenosine-GDP-cobinamide + alpha-Ribazole <=> Cobamide coenzyme. Cobamide coenzyme + GMP <=> Adenosine-GDP-cobinamide + alpha-Ribazole (R05223, EC 2.7.8.26). Catalysed by adenosylcobinamide-GDP ribazoletransferase: B7C62_07655.

Riboflavin biosynthesis, plants and bacteria, GTP => riboflavin/FMN/FAD (module M00125, complete in this genome):
1) GTP <=> 2,5-Diamino-6-(5-phospho-D-ribosylamino)pyrimidin-4(3H)-one. GTP + 4 H2O <=> Formate + 2,5-Diamino-6-(5-phospho-D-ribosylamino)pyrimidin-4(3H)-one + 2 Orthophosphate (R00425, EC 3.5.4.25). Catalysed by 3,4-dihydroxy 2-butanone 4-phosphate synthase / GTP cyclohydrolase II: B7C62_03760.
2) 2,5-Diamino-6-(5-phospho-D-ribosylamino)pyrimidin-4(3H)-one <=> 5-Amino-6-(5'-phosphoribosylamino)uracil. 2,5-Diamino-6-(5-phospho-D-ribosylamino)pyrimidin-4(3H)-one + H2O <=> 5-Amino-6-(5'-phosphoribosylamino)uracil + Ammonia (R03459, EC 3.5.4.26). Catalysed by diaminohydroxyphosphoribosylaminopyrimidine deaminase / 5-amino-6-(5-phosphoribosylamino)uracil reductase: B7C62_03775.
3) 5-Amino-6-(5'-phosphoribosylamino)uracil <=> 5-Amino-6-(5'-phospho-D-ribitylamino)uracil. 5-Amino-6-(5'-phospho-D-ribitylamino)uracil + NADP+ <=> 5-Amino-6-(5'-phosphoribosylamino)uracil + NADPH + H+ (R03458, EC 1.1.1.193). Catalysed by diaminohydroxyphosphoribosylaminopyrimidine deaminase / 5-amino-6-(5-phosphoribosylamino)uracil reductase: B7C62_03775.
4) 5-Amino-6-(5'-phospho-D-ribitylamino)uracil <=> 5-Amino-6-(1-D-ribitylamino)uracil. 5-Amino-6-(5'-phospho-D-ribitylamino)uracil + H2O <=> 5-Amino-6-(1-D-ribitylamino)uracil + Orthophosphate (R07280, EC 3.1.3.104). Catalysed by FMN hydrolase / 5-amino-6-(5-phospho-D-ribitylamino)uracil phosphatase: B7C62_13580, B7C62_20645.
5) New starting compound: D-Ribulose 5-phosphate <=> L-3,4-Dihydroxybutan-2-one 4-phosphate. D-Ribulose 5-phosphate <=> L-3,4-Dihydroxybutan-2-one 4-phosphate + Formate (R07281, EC 4.1.99.12). Catalysed by 3,4-dihydroxy 2-butanone 4-phosphate synthase / GTP cyclohydrolase II: B7C62_03760.
6) 5-Amino-6-(1-D-ribitylamino)uracil + L-3,4-Dihydroxybutan-2-one 4-phosphate <=> 6,7-Dimethyl-8-(D-ribityl)lumazine. 5-Amino-6-(1-D-ribitylamino)uracil + L-3,4-Dihydroxybutan-2-one 4-phosphate <=> 6,7-Dimethyl-8-(D-ribityl)lumazine + 2 H2O + Orthophosphate (R04457, EC 2.5.1.78). Catalysed by 6,7-dimethyl-8-ribityllumazine synthase: B7C62_03755.
7) 6,7-Dimethyl-8-(D-ribityl)lumazine <=> Riboflavin. 2 6,7-Dimethyl-8-(D-ribityl)lumazine <=> Riboflavin + 5-Amino-6-(1-D-ribitylamino)uracil (R00066, EC 2.5.1.9). Catalysed by riboflavin synthase: B7C62_03770.
8) Riboflavin <=> FMN. ATP + Riboflavin <=> ADP + FMN (R00549, EC 2.7.1.26). Catalysed by riboflavin kinase / FMN adenylyltransferase: B7C62_27755.
9) FMN <=> FAD. ATP + FMN <=> Diphosphate + FAD (R00161, EC 2.7.7.2). Catalysed by riboflavin kinase / FMN adenylyltransferase: B7C62_27755.

Gluconeogenesis, oxaloacetate => fructose-6P (module M00003, complete in this genome):
1) Oxaloacetate <=> Phosphoenolpyruvate. GTP + Oxaloacetate <=> GDP + Phosphoenolpyruvate + CO2 (R00431, EC 4.1.1.32). Catalysed by phosphoenolpyruvate carboxykinase (GTP): B7C62_23605. Alternatively: ITP + Oxaloacetate <=> IDP + Phosphoenolpyruvate + CO2 (R00726, EC 4.1.1.32). Catalysed by phosphoenolpyruvate carboxykinase (GTP): B7C62_23605.
2) Phosphoenolpyruvate <=> 2-Phospho-D-glycerate. Reaction R00658 (B7C62_10305, B7C62_12370), as in step 9 of module M00001.
3) 2-Phospho-D-glycerate <=> 3-Phospho-D-glycerate. Reaction R01518 (B7C62_19350, B7C62_20255), as in step 8 of module M00001.
4) 3-Phospho-D-glycerate <=> 3-Phospho-D-glyceroyl phosphate. Reaction R01512 (B7C62_06445), as in step 7 of module M00001.
5) 3-Phospho-D-glyceroyl phosphate <=> D-Glyceraldehyde 3-phosphate. Reaction R01061 (B7C62_06450, B7C62_32810), as in step 6 of module M00001.
6) D-Glyceraldehyde 3-phosphate <=> Glycerone phosphate. Reaction R01015 (B7C62_06440), as in step 5 of module M00001.
7) Glycerone phosphate + D-Glyceraldehyde 3-phosphate <=> D-Fructose 1,6-bisphosphate. Reaction R01068 (B7C62_00060, B7C62_15520), as in step 4 of module M00001.
8) D-Fructose 1,6-bisphosphate <=> D-Fructose 6-phosphate. D-Fructose 1,6-bisphosphate + H2O <=> D-Fructose 6-phosphate + Orthophosphate (R00762, EC 3.1.3.11). Catalysed by fructose-1,6-bisphosphatase II: B7C62_23950.

C5 isoprenoid biosynthesis, non-mevalonate pathway (module M00096, complete in this genome):
1) D-Glyceraldehyde 3-phosphate + Pyruvate <=> 1-Deoxy-D-xylulose 5-phosphate. Pyruvate + D-Glyceraldehyde 3-phosphate <=> 1-Deoxy-D-xylulose 5-phosphate + CO2 (R05636, EC 2.2.1.7). Catalysed by 1-deoxy-D-xylulose-5-phosphate synthase: B7C62_29685.
2) 1-Deoxy-D-xylulose 5-phosphate <=> 2-C-Methyl-D-erythritol 4-phosphate. 2-C-Methyl-D-erythritol 4-phosphate + NADP+ <=> 1-Deoxy-D-xylulose 5-phosphate + NADPH + H+ (R05688, EC 1.1.1.267). Catalysed by 1-deoxy-D-xylulose-5-phosphate reductoisomerase: B7C62_27665.
3) 2-C-Methyl-D-erythritol 4-phosphate <=> 4-(Cytidine 5'-diphospho)-2-C-methyl-D-erythritol. 2-C-Methyl-D-erythritol 4-phosphate + CTP <=> 4-(Cytidine 5'-diphospho)-2-C-methyl-D-erythritol + Diphosphate (R05633, EC 2.7.7.60). Catalysed by 2-C-methyl-D-erythritol 4-phosphate cytidylyltransferase: B7C62_19390.
4) 4-(Cytidine 5'-diphospho)-2-C-methyl-D-erythritol <=> 2-Phospho-4-(cytidine 5'-diphospho)-2-C-methyl-D-erythritol. 4-(Cytidine 5'-diphospho)-2-C-methyl-D-erythritol + ATP <=> 2-Phospho-4-(cytidine 5'-diphospho)-2-C-methyl-D-erythritol + ADP (R05634, EC 2.7.1.148). Catalysed by 4-diphosphocytidyl-2-C-methyl-D-erythritol kinase: B7C62_12760.
5) 2-Phospho-4-(cytidine 5'-diphospho)-2-C-methyl-D-erythritol <=> 2-C-Methyl-D-erythritol 2,4-cyclodiphosphate. 2-Phospho-4-(cytidine 5'-diphospho)-2-C-methyl-D-erythritol <=> 2-C-Methyl-D-erythritol 2,4-cyclodiphosphate + CMP (R05637, EC 4.6.1.12). Catalysed by 2-C-methyl-D-erythritol 2,4-cyclodiphosphate synthase: B7C62_19395.
6) 2-C-Methyl-D-erythritol 2,4-cyclodiphosphate <=> 1-Hydroxy-2-methyl-2-butenyl 4-diphosphate. 2-C-Methyl-D-erythritol 2,4-cyclodiphosphate + 2 Reduced ferredoxin <=> 1-Hydroxy-2-methyl-2-butenyl 4-diphosphate + H2O + 2 Oxidized ferredoxin (R08689, EC 1.17.7.1). Catalysed by (E)-4-hydroxy-3-methylbut-2-enyl-diphosphate synthase: B7C62_27675. Alternatively: 1-Hydroxy-2-methyl-2-butenyl 4-diphosphate + H2O + Oxidized flavodoxin <=> 2-C-Methyl-D-erythritol 2,4-cyclodiphosphate + Reduced flavodoxin (R10859, EC 1.17.7.3). Catalysed by (E)-4-hydroxy-3-methylbut-2-enyl-diphosphate synthase: B7C62_27675.
7) 1-Hydroxy-2-methyl-2-butenyl 4-diphosphate <=> Isopentenyl diphosphate. 1-Hydroxy-2-methyl-2-butenyl 4-diphosphate + 2 Reduced ferredoxin + 2 H+ <=> Isopentenyl diphosphate + 2 Oxidized ferredoxin + H2O (R05884, EC 1.17.7.4). Catalysed by 4-hydroxy-3-methylbut-2-en-1-yl diphosphate reductase: B7C62_23980.
8) Isopentenyl diphosphate <=> Dimethylallyl diphosphate (R01123, EC 5.3.3.2). Catalysed by isopentenyl-diphosphate Delta-isomerase: B7C62_32635.

Type II polyketide backbone biosynthesis, acyl-CoA + malonyl-CoA => polyketide (module M00778, complete in this genome):
1) Malonyl-CoA <=> 3,5,7,9,11,13,15-Heptaoxo-hexadecanoyl-[acp]. 8 Malonyl-CoA + Acyl-carrier protein <=> 3,5,7,9,11,13,15-Heptaoxo-hexadecanoyl-[acp] + 8 CO2 + 8 CoA (R09258, EC 2.3.1.-). Catalysed by minimal PKS ketosynthase (KS/KS alpha): B7C62_31265; minimal PKS chain-length factor (CLF/KS beta): B7C62_31270; minimal PKS acyl carrier protein: B7C62_31275.
2) 3,5,7,9,11,13,15-Heptaoxo-hexadecanoyl-[acp] <=> 7,9,12-Octaketide intermediate 1 (R09259). Catalysed by minimal PKS ketosynthase (KS/KS alpha): B7C62_31265; minimal PKS chain-length factor (CLF/KS beta): B7C62_31270; minimal PKS acyl carrier protein: B7C62_31275.
3) 7,9,12-Octaketide intermediate 1 <=> 7,9,12-Octaketide intermediate 2. 7,9,12-Octaketide intermediate 1 + NADPH + H+ <=> 7,9,12-Octaketide intermediate 2 + NADP+ (R09262, EC 1.1.1.-). Catalysed by ketoreductase: B7C62_31020.
4) 7,9,12-Octaketide intermediate 2 <=> 7,9,12-Octaketide intermediate 3. 7,9,12-Octaketide intermediate 2 <=> 7,9,12-Octaketide intermediate 3 + 2 H2O (R09265, EC 4.2.1.-). Catalysed by aromatase: B7C62_31200.
5) 7,9,12-Octaketide intermediate 3 <=> Octaketide bicyclic intermediate. 7,9,12-Octaketide intermediate 3 <=> Octaketide bicyclic intermediate + H2O (R09305, EC 4.-.-.-). Catalysed by cyclase: B7C62_31010.
6) From the substrate of step 1: Malonamoyl-[acyl-carrier protein] + Malonyl-CoA <=> 18-Carbamoyl-3,5,7,9,11,13,15,17-octaoxooctadecanoyl-[acp]. Malonamoyl-[acyl-carrier protein] + 8 Malonyl-CoA <=> 18-Carbamoyl-3,5,7,9,11,13,15,17-octaoxooctadecanoyl-[acp] + 8 CO2 + 8 CoA (R11516, EC 2.3.1.260). Catalysed by minimal PKS ketosynthase (KS/KS alpha): B7C62_31265; minimal PKS chain-length factor (CLF/KS beta): B7C62_31270; minimal PKS acyl carrier protein: B7C62_31275.
7) 18-Carbamoyl-3,5,7,9,11,13,15,17-octaoxooctadecanoyl-[acp] <=> C-9 Reduced nonaketamide. 18-Carbamoyl-3,5,7,9,11,13,15,17-octaoxooctadecanoyl-[acp] + NADPH + H+ <=> C-9 Reduced nonaketamide + NADP+ (R06642, EC 1.1.1.-). Catalysed by ketoreductase: B7C62_31020.
8) C-9 Reduced nonaketamide <=> Nonaketamide monocyclic intermediate. Reaction R09187. No gene is listed for this step.
9) Nonaketamide monocyclic intermediate <=> Nonaketamide tricyclic intermediate. Reaction R09188. No gene is listed for this step.
10) From the substrate of step 6: Malonyl-CoA <=> 3,5,7,9,11,13,15,17,19-Nonaoxo-eicosanoyl-[acp]. 10 Malonyl-CoA + Acyl-carrier protein <=> 3,5,7,9,11,13,15,17,19-Nonaoxo-eicosanoyl-[acp] + 10 CO2 + 10 CoA (R06643, EC 2.3.1.235, 2.3.1.-). Catalysed by minimal PKS ketosynthase (KS/KS alpha): B7C62_31265; minimal PKS chain-length factor (CLF/KS beta): B7C62_31270; minimal PKS acyl carrier protein: B7C62_31275.
11) 3,5,7,9,11,13,15,17,19-Nonaoxo-eicosanoyl-[acp] <=> 7,9,12-Decaketide intermediate 1. Reaction R09260. No gene is listed for this step.
12) 7,9,12-Decaketide intermediate 1 <=> 7,9,12-Decaketide intermediate 2. 7,9,12-Decaketide intermediate 1 + NADPH + H+ <=> 7,9,12-Decaketide intermediate 2 + NADP+ (R09263, EC 1.1.1.-). Catalysed by ketoreductase: B7C62_31020.
13) 7,9,12-Decaketide intermediate 2 <=> 7,9,12-Decaketide intermediate 3. Reaction R09266. No gene is listed for this step.
14) 7,9,12-Decaketide intermediate 3 <=> Deoxynogalonate. Reaction R09325. No gene is listed for this step.
15) From the product of step 10: 3,5,7,9,11,13,15,17,19-Nonaoxo-eicosanoyl-[acp] <=> 7,12-Decaketide intermediate 1. Reaction R09268. No gene is listed for this step.
16) 7,12-Decaketide intermediate 1 <=> Decaketide tricyclic intermediate. Reaction R09350. No gene is listed for this step.
17) From the product of step 10: 3,5,7,9,11,13,15,17,19-Nonaoxo-eicosanoyl-[acp] <=> 9,14-Decaketide intermediate 1. Reaction R09269. No gene is listed for this step.

Heme biosynthesis, bacteria, glutamyl-tRNA => coproporphyrin III => heme (module M00926, complete in this genome):
1) L-Glutamyl-tRNA(Glu) <=> (S)-4-Amino-5-oxopentanoate. Reaction R04109 (B7C62_14175), as in step 2 of module M00121.
2) (S)-4-Amino-5-oxopentanoate <=> 5-Aminolevulinate. Reaction R02272 (B7C62_13995), as in step 3 of module M00121.
3) 5-Aminolevulinate <=> Porphobilinogen. Reaction R00036 (B7C62_12920, B7C62_14160), as in step 4 of module M00121.
4) Porphobilinogen <=> Hydroxymethylbilane. Reaction R00084 (B7C62_12910, B7C62_14170), as in step 5 of module M00121.
5) Hydroxymethylbilane <=> Uroporphyrinogen III. Reaction R03165 (B7C62_11555, B7C62_14165), as in step 6 of module M00121.
6) Uroporphyrinogen III <=> Coproporphyrinogen III. Reaction R03197 (B7C62_29770), as in step 7 of module M00121.
7) Coproporphyrinogen III <=> Coproporphyrin III. Coproporphyrinogen III + 3 Oxygen <=> Coproporphyrin III + 3 Hydrogen peroxide (R04178, EC 1.3.3.15). Catalysed by protoporphyrinogen/coproporphyrinogen III oxidase: B7C62_21455, B7C62_29785.
8) Coproporphyrin III <=> Fe-coproporphyrin III. Fe-coproporphyrin III + 2 H+ <=> Coproporphyrin III + Fe2+ (R11329, EC 4.99.1.9). Catalysed by protoporphyrin/coproporphyrin ferrochelatase: B7C62_28690.
9) Fe-coproporphyrin III <=> Heme. Fe-coproporphyrin III + 2 Hydrogen peroxide <=> Heme + 2 CO2 + 4 H2O (R11522, EC 1.3.98.5). Catalysed by hydrogen peroxide-dependent heme synthase: B7C62_29790.

Deoxyribonucleotide biosynthesis, ADP/GDP/CDP/UDP => dATP/dGTP/dCTP/dUTP (module M00053, complete in this genome):
1) ADP <=> dADP. dADP + Thioredoxin disulfide + H2O <=> Thioredoxin + ADP (R02017, EC 1.17.4.1). Catalysed by ribonucleoside-diphosphate reductase alpha chain: B7C62_25125, B7C62_28485; ribonucleoside-diphosphate reductase beta chain: B7C62_25120.
2) dADP <=> dATP. ATP + dADP <=> ADP + dATP (R01137, EC 2.7.4.6). Catalysed by nucleoside-diphosphate kinase: B7C62_09710.
3) New starting compound: GDP <=> dGDP. dGDP + Thioredoxin disulfide + H2O <=> GDP + Thioredoxin (R02019, EC 1.17.4.1). Catalysed by ribonucleoside-diphosphate reductase alpha chain: B7C62_25125, B7C62_28485; ribonucleoside-diphosphate reductase beta chain: B7C62_25120.
4) dGDP <=> dGTP. ATP + dGDP <=> ADP + dGTP (R01857, EC 2.7.4.6). Catalysed by nucleoside-diphosphate kinase: B7C62_09710.
5) New starting compound: CDP <=> dCDP. dCDP + Thioredoxin disulfide + H2O <=> Thioredoxin + CDP (R02024, EC 1.17.4.1). Catalysed by ribonucleoside-diphosphate reductase alpha chain: B7C62_25125, B7C62_28485; ribonucleoside-diphosphate reductase beta chain: B7C62_25120.
6) dCDP <=> dCTP. ATP + dCDP <=> ADP + dCTP (R02326, EC 2.7.4.6). Catalysed by nucleoside-diphosphate kinase: B7C62_09710.
7) New starting compound: UDP <=> dUDP. dUDP + Thioredoxin disulfide + H2O <=> Thioredoxin + UDP (R02018, EC 1.17.4.1). Catalysed by ribonucleoside-diphosphate reductase alpha chain: B7C62_25125, B7C62_28485; ribonucleoside-diphosphate reductase beta chain: B7C62_25120.
8) dUDP <=> dUTP. ATP + dUDP <=> ADP + dUTP (R02331, EC 2.7.4.6). Catalysed by nucleoside-diphosphate kinase: B7C62_09710.

Siroheme biosynthesis, glutamyl-tRNA => siroheme (module M00846, complete in this genome):
1) L-Glutamyl-tRNA(Glu) <=> (S)-4-Amino-5-oxopentanoate. Reaction R04109 (B7C62_14175), as in step 2 of module M00121.
2) (S)-4-Amino-5-oxopentanoate <=> 5-Aminolevulinate. Reaction R02272 (B7C62_13995), as in step 3 of module M00121.
3) 5-Aminolevulinate <=> Porphobilinogen. Reaction R00036 (B7C62_12920, B7C62_14160), as in step 4 of module M00121.
4) Porphobilinogen <=> Hydroxymethylbilane. Reaction R00084 (B7C62_12910, B7C62_14170), as in step 5 of module M00121.
5) Hydroxymethylbilane <=> Uroporphyrinogen III. Reaction R03165 (B7C62_11555, B7C62_14165), as in step 6 of module M00121.
6) Uroporphyrinogen III <=> Precorrin 2. 2 S-Adenosyl-L-methionine + Uroporphyrinogen III <=> 2 S-Adenosyl-L-homocysteine + Precorrin 2 (R03194, EC 2.1.1.107). Catalysed by uroporphyrin-III C-methyltransferase / precorrin-2 dehydrogenase / sirohydrochlorin ferrochelatase: B7C62_04330; uroporphyrinogen III methyltransferase / synthase: B7C62_14165.
7) Precorrin 2 <=> Sirohydrochlorin. Precorrin 2 + NAD+ <=> Sirohydrochlorin + NADH + H+ (R03947, EC 1.3.1.76). Catalysed by uroporphyrin-III C-methyltransferase / precorrin-2 dehydrogenase / sirohydrochlorin ferrochelatase: B7C62_04330.
8) Sirohydrochlorin <=> Siroheme. Siroheme + 2 H+ <=> Fe2+ + Sirohydrochlorin (R02864, EC 4.99.1.4). Catalysed by uroporphyrin-III C-methyltransferase / precorrin-2 dehydrogenase / sirohydrochlorin ferrochelatase: B7C62_04330.

UDP-MurNAc biosynthesis, Fru-6P => UDP-MurNAc (module M00995, complete in this genome):
1) D-Fructose 6-phosphate <=> D-Glucosamine 6-phosphate. L-Glutamine + D-Fructose 6-phosphate <=> L-Glutamate + D-Glucosamine 6-phosphate (R00768, EC 2.6.1.16). Catalysed by glutamine---fructose-6-phosphate transaminase (isomerizing): B7C62_10705, B7C62_22360, B7C62_25230.
2) D-Glucosamine 6-phosphate <=> alpha-D-Glucosamine 1-phosphate. alpha-D-Glucosamine 1-phosphate <=> D-Glucosamine 6-phosphate (R02060, EC 5.4.2.10). Catalysed by phosphoglucosamine mutase: B7C62_22220.
3) alpha-D-Glucosamine 1-phosphate <=> N-Acetyl-alpha-D-glucosamine 1-phosphate. Acetyl-CoA + alpha-D-Glucosamine 1-phosphate <=> CoA + N-Acetyl-alpha-D-glucosamine 1-phosphate (R05332, EC 2.3.1.157). Catalysed by bifunctional UDP-N-acetylglucosamine pyrophosphorylase / glucosamine-1-phosphate N-acetyltransferase: B7C62_12625.
4) N-Acetyl-alpha-D-glucosamine 1-phosphate <=> UDP-N-acetyl-alpha-D-glucosamine. UTP + N-Acetyl-alpha-D-glucosamine 1-phosphate <=> Diphosphate + UDP-N-acetyl-alpha-D-glucosamine (R00416, EC 2.7.7.23). Catalysed by bifunctional UDP-N-acetylglucosamine pyrophosphorylase / glucosamine-1-phosphate N-acetyltransferase: B7C62_12625.
5) UDP-N-acetyl-alpha-D-glucosamine <=> UDP-N-acetyl-3-(1-carboxyvinyl)-D-glucosamine. Phosphoenolpyruvate + UDP-N-acetyl-alpha-D-glucosamine <=> UDP-N-acetyl-3-(1-carboxyvinyl)-D-glucosamine + Orthophosphate (R00660, EC 2.5.1.7). Catalysed by UDP-N-acetylglucosamine 1-carboxyvinyltransferase: B7C62_11515, B7C62_29590.
6) UDP-N-acetyl-3-(1-carboxyvinyl)-D-glucosamine <=> UDP-N-acetylmuramate. UDP-N-acetylmuramate + NAD+ <=> UDP-N-acetyl-3-(1-carboxyvinyl)-D-glucosamine + NADH + H+ (R03191, EC 1.3.1.98). Catalysed by UDP-N-acetylmuramate dehydrogenase: B7C62_21805. Alternatively: UDP-N-acetylmuramate + NADP+ <=> UDP-N-acetyl-3-(1-carboxyvinyl)-D-glucosamine + NADPH + H+ (R03192, EC 1.3.1.98). Catalysed by UDP-N-acetylmuramate dehydrogenase: B7C62_21805.

Methylcitrate cycle (module M00982, complete in this genome):
1) Oxaloacetate + Propanoyl-CoA <=> 2-Methylcitrate. 2-Methylcitrate + CoA <=> Propanoyl-CoA + Oxaloacetate + H2O (R00931, EC 2.3.3.5). Catalysed by 2-methylcitrate synthase: B7C62_31335.
2) 2-Methylcitrate <=> 2-Methyl-trans-aconitate. Reaction R11263. No gene is listed for this step.
3) 2-Methyl-trans-aconitate <=> (Z)-But-2-ene-1,2,3-tricarboxylate. Reaction R11264. No gene is listed for this step.
Alternative to steps 2-3: 2-Methylcitrate <=> (Z)-But-2-ene-1,2,3-tricarboxylate. 2-Methylcitrate <=> (Z)-But-2-ene-1,2,3-tricarboxylate + H2O (R04424, EC 4.2.1.79). Catalysed by 2-methylcitrate dehydratase: B7C62_31345.
4) (Z)-But-2-ene-1,2,3-tricarboxylate <=> (2S,3R)-3-Hydroxybutane-1,2,3-tricarboxylate. (2S,3R)-3-Hydroxybutane-1,2,3-tricarboxylate <=> (Z)-But-2-ene-1,2,3-tricarboxylate + H2O (R04425, EC 4.2.1.99). Catalysed by aconitate hydratase A / 2-methylisocitrate dehydratase: B7C62_29630.
5) (2S,3R)-3-Hydroxybutane-1,2,3-tricarboxylate <=> Succinate. (2S,3R)-3-Hydroxybutane-1,2,3-tricarboxylate <=> Pyruvate + Succinate (R00409, EC 4.1.3.30). Catalysed by isocitrate/methylisocitrate lyase: B7C62_00900; methylisocitrate lyase: B7C62_31340.
6) Succinate <=> Fumarate. Reaction R02164 (B7C62_22880, sdhA, B7C62_22875, B7C62_33720, B7C62_22890, B7C62_33710, B7C62_22885), as in step 8 of module M00009.
7) Fumarate <=> (S)-Malate. Reaction R01082 (B7C62_23935, aspA), as in step 9 of module M00009.
8) (S)-Malate <=> Oxaloacetate. Reaction R00342 (B7C62_22725), as in step 10 of module M00009.

Tryptophan biosynthesis, chorismate => tryptophan (module M00023, complete in this genome):
1) Chorismate <=> Anthranilate. Chorismate + Ammonia <=> Anthranilate + Pyruvate + H2O (R00985, EC 4.1.3.27). Catalysed by anthranilate synthase component I: B7C62_06990, B7C62_28815; anthranilate synthase component II: B7C62_28820. Alternatively: Chorismate + L-Glutamine <=> Anthranilate + Pyruvate + L-Glutamate (R00986, EC 4.1.3.27). Catalysed by anthranilate synthase component I: B7C62_06990, B7C62_28815; anthranilate synthase component II: B7C62_28820.
2) Anthranilate <=> N-(5-Phospho-D-ribosyl)anthranilate. N-(5-Phospho-D-ribosyl)anthranilate + Diphosphate <=> Anthranilate + 5-Phospho-alpha-D-ribose 1-diphosphate (R01073, EC 2.4.2.18). Catalysed by anthranilate phosphoribosyltransferase: B7C62_07500, B7C62_28830.
3) N-(5-Phospho-D-ribosyl)anthranilate <=> 1-(2-Carboxyphenylamino)-1-deoxy-D-ribulose 5-phosphate (R03509, EC 5.3.1.24). Catalysed by phosphoribosyl isomerase A: B7C62_07025.
4) 1-(2-Carboxyphenylamino)-1-deoxy-D-ribulose 5-phosphate <=> Indoleglycerol phosphate. 1-(2-Carboxyphenylamino)-1-deoxy-D-ribulose 5-phosphate <=> Indoleglycerol phosphate + CO2 + H2O (R03508, EC 4.1.1.48). Catalysed by indole-3-glycerol phosphate synthase: B7C62_06970, B7C62_28835.
5) Indoleglycerol phosphate <=> L-Tryptophan. L-Serine + Indoleglycerol phosphate <=> L-Tryptophan + D-Glyceraldehyde 3-phosphate + H2O (R02722, EC 4.2.1.20). Catalysed by tryptophan synthase alpha chain: B7C62_06955; tryptophan synthase beta chain: B7C62_06960.

Glyoxylate cycle (module M00012, complete in this genome):
1) Acetyl-CoA + Oxaloacetate <=> Citrate. Reaction R00351 (B7C62_10245, B7C62_20760, B7C62_31335), as in step 1 of module M00009.
2) Citrate <=> cis-Aconitate. Reaction R01325 (B7C62_29630), as in step 2 of module M00009.
3) cis-Aconitate <=> Isocitrate. Reaction R01900 (B7C62_29630), as in step 2 of module M00009.
4) Isocitrate <=> Glyoxylate. Isocitrate <=> Succinate + Glyoxylate (R00479, EC 4.1.3.1). Catalysed by isocitrate/methylisocitrate lyase: B7C62_00900.
5) Acetyl-CoA + Glyoxylate <=> (S)-Malate. (S)-Malate + CoA <=> Acetyl-CoA + H2O + Glyoxylate (R00472, EC 2.3.3.9). Catalysed by malate synthase: B7C62_00895, B7C62_30640.
6) (S)-Malate <=> Oxaloacetate. Reaction R00342 (B7C62_22725), as in step 10 of module M00009.

Clavaminate biosynthesis, arginine + glyceraldehyde-3P => clavaminate (module M00674, complete in this genome):
1) L-Arginine + D-Glyceraldehyde 3-phosphate <=> L-N2-(2-Carboxyethyl)arginine. D-Glyceraldehyde 3-phosphate + L-Arginine <=> L-N2-(2-Carboxyethyl)arginine + Orthophosphate (R05465, EC 2.5.1.66). Catalysed by N2-(2-carboxyethyl)arginine synthase: B7C62_18880.
2) L-N2-(2-Carboxyethyl)arginine <=> Deoxyguanidinoproclavaminic acid. L-N2-(2-Carboxyethyl)arginine + ATP <=> Deoxyguanidinoproclavaminic acid + AMP + Diphosphate (R05467, EC 6.3.3.4). Catalysed by (carboxyethyl)arginine beta-lactam-synthase: B7C62_18885.
3) Deoxyguanidinoproclavaminic acid <=> Guanidinoproclavaminic acid. Deoxyguanidinoproclavaminic acid + 2-Oxoglutarate + Oxygen <=> Guanidinoproclavaminic acid + Succinate + CO2 (R05466, EC 1.14.11.21). Catalysed by clavaminate synthase: B7C62_18900.
4) Guanidinoproclavaminic acid <=> Proclavaminic acid. Guanidinoproclavaminic acid + H2O <=> Proclavaminic acid + Urea (R05357, EC 3.5.3.22). Catalysed by proclavaminate amidinohydrolase: B7C62_18895.
5) Proclavaminic acid <=> Dihydroclavaminic acid. Proclavaminic acid + Oxygen + 2-Oxoglutarate <=> Dihydroclavaminic acid + CO2 + Succinate + H2O (R05468, EC 1.14.11.21). Catalysed by clavaminate synthase: B7C62_18900.
6) Dihydroclavaminic acid <=> Clavaminic acid. Dihydroclavaminic acid + Oxygen + 2-Oxoglutarate <=> Clavaminic acid + Succinate + CO2 + H2O (R05469, EC 1.14.11.21). Catalysed by clavaminate synthase: B7C62_18900.

Lycopene biosynthesis, geranylgeranyl-PP => lycopene (module M00097, complete in this genome):
1) Geranylgeranyl diphosphate <=> Prephytoene diphosphate. 2 Geranylgeranyl diphosphate <=> Diphosphate + Prephytoene diphosphate (R02065, EC 2.5.1.32). Catalysed by 15-cis-phytoene synthase: B7C62_00135, B7C62_32695.
2) Prephytoene diphosphate <=> 15-cis-Phytoene. Prephytoene diphosphate <=> Diphosphate + 15-cis-Phytoene (R04218, EC 2.5.1.32). Catalysed by 15-cis-phytoene synthase: B7C62_00135, B7C62_32695.
3) 15-cis-Phytoene <=> 15,9'-dicis-Phytofluene. Reaction R09653. No gene is listed for this step.
4) 15,9'-dicis-Phytofluene <=> 9,15,9'-tricis-zeta-Carotene. Reaction R09654. No gene is listed for this step.
5) 9,15,9'-tricis-zeta-Carotene <=> 9,9'-dicis-zeta-Carotene. Reaction R09655. No gene is listed for this step.
6) 9,9'-dicis-zeta-Carotene <=> 7,9,9'-tricis-Neurosporene. Reaction R09656. No gene is listed for this step.
7) 7,9,9'-tricis-Neurosporene <=> 7,9,7',9'-tetracis-Lycopene. Reaction R09658. No gene is listed for this step.
8) 7,9,7',9'-tetracis-Lycopene <=> Lycopene. Reaction R07512. No gene is listed for this step.
9) From the product of step 2: 15-cis-Phytoene <=> all-trans-Phytofluene. 15-cis-Phytoene + Acceptor <=> all-trans-Phytofluene + Reduced acceptor (R09692, EC 1.3.99.28, 1.3.99.29, 1.3.99.31). Catalysed by phytoene desaturase: B7C62_00130.
10) all-trans-Phytofluene <=> all-trans-zeta-Carotene. all-trans-Phytofluene + Acceptor <=> all-trans-zeta-Carotene + Reduced acceptor (R04787, EC 1.3.99.28, 1.3.99.29, 1.3.99.31). Catalysed by phytoene desaturase: B7C62_00130.
11) all-trans-zeta-Carotene <=> all-trans-Neurosporene. all-trans-zeta-Carotene + Reduced acceptor + Oxygen <=> all-trans-Neurosporene + 2 H2O + Acceptor (R04798, EC 1.3.99.26, 1.3.99.28, 1.3.99.31). Catalysed by phytoene desaturase: B7C62_00130.
12) all-trans-Neurosporene <=> Lycopene. all-trans-Neurosporene + Reduced acceptor + Oxygen <=> Lycopene + Acceptor + 2 H2O (R04800, EC 1.3.99.26, 1.3.99.31). Catalysed by phytoene desaturase: B7C62_00130.
